Purine synthesis in Staphylococcus aureus subsp aureus VRS2
Subsystem of AGORA2 Staphylococcus aureus subsp aureus VRS2, a genome-scale metabolic model of Staphylococcus aureus subsp aureus VRS2, version 2.01. It holds 11 reactions and 12 genes.

1. adenylsuccinate lyase (ADSL1r), EC 4.3.2.2
   N6-(1,2-Dicarboxyethyl)-AMP <=> AMP + Fumarate  (cytosol)
   Genes: MQC_RS14945

2. adenylosuccinate lyase (ADSL2r), EC 4.3.2.2
   (S)-2-[5-Amino-1-(5-phospho-D-ribosyl)imidazole-4-carboxamido]succinate <=> 5-Amino-1-(5-Phospho-D-ribosyl)imidazole-4-carboxamide + Fumarate  (cytosol)
   Genes: MQC_RS14945

3. Phosphoribosylaminoimidazolecarboxamide Formyltransferase (AICART), EC 2.1.2.3
   10-Formyltetrahydrofolate + 5-Amino-1-(5-Phospho-D-ribosyl)imidazole-4-carboxamide <=> 5-Formamido-1-(5-phospho-D-ribosyl)imidazole-4-carboxamide + 5,6,7,8-Tetrahydrofolate  (cytosol)
   Genes: 1116215.3.937_12.peg

4. IMP Cyclohydrolase (IMPC), EC 2.1.2.3, 3.5.4.10
   H2O + IMP <=> 5-Formamido-1-(5-phospho-D-ribosyl)imidazole-4-carboxamide  (cytosol)
   Genes: 1116215.3.937_12.peg

5. Glutamine Phosphoribosyldiphosphate Amidotransferase (GLUPRT), EC 2.4.2.14
   L-glutamine + H2O + 5-Phospho-alpha-D-ribose 1-diphosphate => L-glutamate + Diphosphate + 5-Phospho-beta-D-ribosylamine  (cytosol)
   Genes: 1116215.3.934.peg

6. phosphoribosylglycinamide synthetase (PRAGS), EC 6.3.4.13
   ATP + Glycine + 5-Phospho-beta-D-ribosylamine => ADP + N1-(5-Phospho-D-ribosyl)glycinamide + H+ + phosphate  (cytosol)
   Genes: 1116215.3.938.peg

7. phosphoribosylglycinamide formyltransferase, irreversible (GARFTi), EC 2.1.2.2
   10-Formyltetrahydrofolate + N1-(5-Phospho-D-ribosyl)glycinamide => N2-Formyl-N1-(5-phospho-D-ribosyl)glycinamide + H+ + 5,6,7,8-Tetrahydrofolate  (cytosol)
   Genes: 1116215.3.936_3.peg

8. Phosphoribosylformylglycinamidine Synthase (PRFGS), EC 6.3.5.3
   ATP + N2-Formyl-N1-(5-phospho-D-ribosyl)glycinamide + L-glutamine + H2O => ADP + 2-(Formamido)-N1-(5-phospho-D-ribosyl)acetamidine + L-glutamate + H+ + phosphate  (cytosol)
   Genes: 1116215.3.931_7.peg or 1116215.3.932_6.peg or 1116215.3.933_5.peg

9. phosphoribosylaminoimidazole synthase (PRAIS), EC 6.3.3.1
   ATP + 2-(Formamido)-N1-(5-phospho-D-ribosyl)acetamidine => ADP + 5-amino-1-(5-phospho-D-ribosyl)imidazole + 2 H+ + phosphate  (cytosol)
   Genes: 1116215.3.935_8.peg

10. Phosphoribosylaminoimidazole carboxylase (AIRC4), EC 4.1.1.21
   5-amino-1-(5-phospho-D-ribosyl)imidazole + ATP + Bicarbonate => 5-amino-1-(5-phospho-D-ribosyl)imidazole-4-carboxylate + ADP + H+ + phosphate  (cytosol)
   Genes: 1116215.3.928_22.peg or 1116215.3.929_15.peg

11. phosphoribosylaminoimidazolesuccinocarboxamide synthase (PRASCSi), EC 6.3.2.6
   5-amino-1-(5-phospho-D-ribosyl)imidazole-4-carboxylate + L-aspartate + ATP => (S)-2-[5-Amino-1-(5-phospho-D-ribosyl)imidazole-4-carboxamido]succinate + ADP + H+ + phosphate  (cytosol)
   Genes: 1116215.3.930_10.peg